Reactions with no subsystem in [Clostridium] sp. CAG:413 (metagenomic species pangenome msp_0343) (part 3 of 3)
Subsystem of Gut microbiome atlas model msp_0343, a genome-scale metabolic model of [Clostridium] sp. CAG:413 (metagenomic species pangenome msp_0343). It holds 427 reactions.

276. rxn06394, EC 3.2.1.18
   H2O + GM3 => Neu5Ac + LacCer  (cytosol)

277. 5,10-Methylenetetrahydrofolate:tRNA-UpsiC (rxn06459), EC 2.1.1.74
   5-10-Methylenetetrahydrofolate + FADH2 + tRNA UpsiC => FAD + Tetrahydrofolate + tRNA TpsiC  (cytosol)

278. tRNA-guanine:queuine tRNA-ribosyltransferase (rxn06485), EC 2.4.2.29
   Base Q + tRNA guanine => H+ + Guanine + tRNA queuine  (cytosol)

279. (S)-2-haloacid halidohydrolase (rxn06500), EC 3.8.1.2, 3.8.1.10
   H2O + (S)-2-Haloacid <=> 2 H+ + Halide + (R)-2-Hydroxyacid  (cytosol)

280. Monocarboxylic acid amide amidohydrolase (rxn06522), EC 3.5.1.4
   H2O + Monocarboxylic acid amide => NH3 + Carboxylic acid  (cytosol)

281. S-(2-Hydroxyacyl)glutathione hydrolase (rxn06584), EC 3.1.2.6
   H2O + S-(2-Hydroxyacyl)glutathione => GSH + 2-Hydroxy carboxylate  (cytosol)

282. arsenate reductase (rxn08171), EC 1.20.4.1
   2 GSH + 2 H+ + Arsenate <=> H2O + Oxidized glutathione + Arsenite  (cytosol)

283. Oligoglycosylglucosylceramide glycohydrolase (rxn06594), EC 3.2.1.123
   H2O + Oligoglycosylglucosylceramide <=> Ceramide + Oligoglycosylglucose  (cytosol)

284. Aminoacyl-tRNA aminoacylhydrolase (rxn06624), EC 3.1.1.29
   H2O + N-Substituted aminoacyl-tRNA => H+ + tRNA + N-Substituted amino acid  (cytosol)

285. Digalactosyl-diacylglycerol galactohydrolase (rxn06701), EC 3.2.1.22
   H2O + DGDG => Galactose + MGDG  (cytosol)

286. rxn06760, EC 3.2.1.18
   H2O + GD1a => Neu5Ac + GM1  (cytosol)

287. D-Galactosyl-N-acetyl-D-galactosaminyl-(N-acetylneuraminyl)-D- (rxn06751), EC 3.2.1.23
   H2O + GM1 => Galactose + GM2  (cytosol)

288. rxn06752, EC 3.2.1.18
   H2O + GM2 => Neu5Ac + GA2  (cytosol)

289. Cyanoglycoside glucohydrolase (rxn06823), EC 3.2.1.21
   H2O + Cyanoglycoside => D-Glucose + Cyanohydrin  (cytosol)

290. rxn06889, EC 1.1.1.1
   cis-3-Chloro-2-propene-1-ol => 2 H+ + cis-3-Chloroallyl aldehyde  (cytosol)

291. Spermidine:eIF5A-lysine 4-aminobutyltransferase (rxn06900), EC 2.5.1.46
   Spermidine + [enzyme]-lysine <=> H+ + 1,3-Propanediamine + [eIF5A-precursor]-deoxyhypusine  (cytosol)

292. rxn07310, EC 2.5.1.46
   [enzyme]-lysine + Dehydrospermidine <=> 1,3-Propanediamine + N-(4-Aminobutylidene)-[enzyme]-lysine  (cytosol)

293. rxn07309, EC 2.5.1.46
   NADH + H+ + N-(4-Aminobutylidene)-[enzyme]-lysine => NAD + [eIF5A-precursor]-deoxyhypusine  (cytosol)

294. Formyl-L-methionyl peptide amidohydrolase (rxn06947), EC 3.5.1.88
   H2O + Formyl-L-methionyl peptide <=> Formate + H+ + Methionyl peptide  (cytosol)

295. rubredoxin:superoxide oxidoreductase (rxn06958), EC 1.15.1.2
   2 H+ + O2- + Reduced rubredoxin <=> H2O2 + Oxidized rubredoxin  (cytosol)

296. rxn07056, EC 3.5.1.1, 3.5.1.2, 3.5.1.3, 3.5.1.4, 3.5.1.5, 3.5.1.6, 3.5.1.12, 3.5.1.19, 3.5.1.20, 3.5.1.29, 3.5.1.30, 3.5.1.35, 3.5.1.38, 3.5.1.42, 3.5.1.43, 3.5.1.44
   H2O + Amide => NH3 + Carboxylic acid  (cytosol)

297. (9S,10S)-10-hydroxy-9-(phosphonooxy)octadecanoate phosphohydrolase (rxn07413), EC 3.1.3.76
   H2O + (9S,10S)-10-Hydroxy-9-(phosphonooxy)octadecanoate => Phosphate + H+ + (9S,10S)-9,10-Dihydroxyoctadecanoate  (cytosol)

298. rxn07846, EC 4.6.1.-
   2 GTP <=> 2 PPi + cdiGMP  (cytosol)

299. 3-oxoacyl-[acyl-carrier-protein] reductase (n-C12:1) (rxn07987), EC 1.1.1.100
   NADPH + H+ + 3-oxo-cis-dodec-5-enoyl-[acyl-carrier protein] => NADP + (R)-3-hydroxy-cis-dodec-5-enoyl-[acyl-carrier protein]  (cytosol)

300. 3-oxoacyl-[acyl-carrier-protein] reductase (n-C14:1) (rxn07989), EC 1.1.1.100
   NADPH + H+ + 3-oxo-cis-myristol-7-eoyl-[acyl-carrier protein] => NADP + (R)-3-hydroxy-cis-myristol-7-eoyl-[acyl-carrier protein]  (cytosol)

301. 3-oxoacyl-[acyl-carrier-protein] reductase (n-C16:1) (rxn07991), EC 1.1.1.100
   NADPH + H+ + 3-oxo-cis-palm-9-eoyl-[acyl-carrier protein] => NADP + (R)-3-hydroxy-cis-palm-9-eoyl-[acyl-carrier protein]  (cytosol)

302. 3-oxoacyl-[acyl-carrier-protein] reductase (n-C18:0) (rxn07992), EC 1.1.1.100
   NADPH + H+ + 3-Oxooctadecanoyl-[acyl-carrier protein] => NADP + R-3-Hydroxyoctadecanoyl-acyl-carrierprotein-  (cytosol)

303. 3-oxoacyl-[acyl-carrier-protein] reductase (n-C18:1) (rxn07993), EC 1.1.1.100
   NADPH + H+ + 3-oxo-cis-vacc-11-enoyl-[acyl-carrier protein] => NADP + (R)-3-hydroxy-cis-vacc-11-enoyl-[acyl-carrier protein]  (cytosol)

304. 3-oxoacyl-[acyl-carrier-protein] reductase (n-C4:0) (rxn07994), EC 1.1.1.100
   NADPH + H+ + Acetoacetyl-ACP => NADP + (R)-3-Hydroxyacyl-[acyl-carrier protein]  (cytosol)

305. Arbutin 6-phosphate glucohydrolase (rxn08025), EC 3.2.1.86
   H2O + Arbutin-6P => D-glucose-6-phosphate + Quinol  (cytosol)

306. Biotin synthase (rxn08180), EC 2.8.1.6
   S-Adenosyl-L-methionine + S + Dethiobiotin => L-Methionine + H+ + BIOT + 5'-Deoxyadenosine  (cytosol)

307. fatty-acid-CoA ligase (decanoate transport via vectoral Co-A coupling) (rxn08448), EC 6.2.1.3
   ATP + CoA + H+ + Decanoate => PPi + AMP + Decanoyl-CoA  (cytosol)

308. fatty-acid-CoA ligase (hexanoate transport via vectoral Co-A coupling) (rxn08456), EC 6.2.1.3
   ATP + CoA + H+ + Hexanoate => PPi + AMP + Hexanoyl-CoA  (cytosol)

309. fatty-acid-CoA ligase (octanoate transport via vectoral Co-A coupling) (rxn08457), EC 6.2.1.3
   ATP + CoA + H+ + octanoate => PPi + AMP + Octanoyl-CoA  (cytosol)

310. Glycerophosphodiester phosphodiesterase (Glycerophosphoserine) (rxn08668), EC 3.1.4.46
   H2O + Glycerophosphoserine => L-Serine + Glycerol-3-phosphate  (cytosol)

311. heptosyltransferase IV (LPS core synthesis) (rxn08713), EC 2.4.1.56
   ADP-L-glycero-D-manno-heptose + glucosyl-glucosyl-galactosyl-glucosyl-inner core oligosaccharide lipid A <=> ADP + core oligosaccharide lipid A  (cytosol)

312. Lysophospholipase L1 (2-acylglycerophosphoethanolamine, n-C12:0) (periplasm) (rxn08803), EC 3.1.1.5
   H2O + 1-Acyl-sn-glycero-3-phosphoethanolamine dodecanoyl => H+ + Glycerophosphoethanolamine + ddca  (cytosol)

313. Lysophospholipase L1 (2-acylglycerophosphoethanolamine, n-C14:0) (periplasm) (rxn08804), EC 3.1.1.5
   H2O + 1-Acyl-sn-glycero-3-phosphoethanolamine tetradecanoyl => H+ + Glycerophosphoethanolamine + Myristic acid  (cytosol)

314. Lysophospholipase L1 (2-acylglycerophosphoethanolamine, n-C14:1) (periplasm) (rxn08805), EC 3.1.1.5
   H2O + 1-Acyl-sn-glycero-3-phosphoethanolamine tetradec-7-enoyl => H+ + Glycerophosphoethanolamine + tetradecenoate  (cytosol)

315. Lysophospholipase L1 (2-acylglycerophosphoethanolamine, n-C16:0) (periplasm) (rxn08806), EC 3.1.1.5
   H2O + 1-Acyl-sn-glycero-3-phosphoethanolamine hexadecanoyl => H+ + Palmitate + Glycerophosphoethanolamine  (cytosol)

316. Lysophospholipase L1 (2-acylglycerophosphoethanolamine, n-C16:1) (periplasm) (rxn08807), EC 3.1.1.5
   H2O + 1-Acyl-sn-glycero-3-phosphoethanolamine hexadec-9-enoyl => H+ + Glycerophosphoethanolamine + hexadecenoate  (cytosol)

317. Lysophospholipase L1 (2-acylglycerophosphoethanolamine, n-C18:0) (periplasm) (rxn08808), EC 3.1.1.5
   H2O + H+ + L-2-Lysophosphatidylethanolamine => Glycerophosphoethanolamine + ocdca  (cytosol)

318. Lysophospholipase L1 (2-acylglycerophosphoethanolamine, n-C18:1) (periplasm) (rxn08809), EC 3.1.1.5
   H2O + L-2-Lysophosphatidylethanolamine => H+ + Glycerophosphoethanolamine + octadecenoate  (cytosol)

319. Lysophospholipase L1 (2-acylglycerophosphoglycerol, n-C12:0) (periplasm) (rxn08810), EC 3.1.1.5
   H2O + 1-Acyl-sn-glycero-3-phosphoglycerol dodecanoyl => H+ + ddca + Glycerophosphoglycerol  (cytosol)

320. Glycerophosphodiester phosphodiesterase (Glycerophosphoglycerol) (rxn08669), EC 3.1.4.46
   H2O + Glycerophosphoglycerol => Glycerol-3-phosphate + Glycerol  (cytosol)

321. Lysophospholipase L1 (2-acylglycerophosphoglycerol, n-C14:0) (periplasm) (rxn08811), EC 3.1.1.5
   H2O + 1-Acyl-sn-glycero-3-phosphoglycerol tetradecanoyl => H+ + Glycerophosphoglycerol + Myristic acid  (cytosol)

322. Lysophospholipase L1 (2-acylglycerophosphoglycerol, n-C14:1) (periplasm) (rxn08812), EC 3.1.1.5
   H2O + 1-Acyl-sn-glycero-3-phosphoglycerol tetradec-7-enoyl => H+ + Glycerophosphoglycerol + tetradecenoate  (cytosol)

323. Lysophospholipase L1 (2-acylglycerophosphoglycerol, n-C16:0) (periplasm) (rxn08813), EC 3.1.1.5
   H2O + 1-Acyl-sn-glycero-3-phosphoglycerol hexadecanoyl => H+ + Palmitate + Glycerophosphoglycerol  (cytosol)

324. Lysophospholipase L1 (2-acylglycerophosphoglycerol, n-C16:1) (periplasm) (rxn08814), EC 3.1.1.5
   H2O + 1-Acyl-sn-glycero-3-phosphoglycerol hexadec-9-enoyl => H+ + Glycerophosphoglycerol + hexadecenoate  (cytosol)

325. Lysophospholipase L1 (2-acylglycerophosphoglycerol, n-C18:0) (periplasm) (rxn08815), EC 3.1.1.5
   H2O + 1-Acyl-sn-glycero-3-phosphoglycerol octadecanoyl => H+ + ocdca + Glycerophosphoglycerol  (cytosol)

326. Lysophospholipase L1 (2-acylglycerophosphoglycerol, n-C18:1) (periplasm) (rxn08816), EC 3.1.1.5
   H2O + 1-Acyl-sn-glycero-3-phosphoglycerol octadec-11-enoyl => H+ + Glycerophosphoglycerol + octadecenoate  (cytosol)

327. Lysophospholipase L2 (2-acylglycerophosphotidate, n-C12:0) (rxn08817), EC 3.1.1.5
   H2O + 2-dodecanoyl-sn-glycerol 3-phosphate => H+ + Glycerol-3-phosphate + ddca  (cytosol)

328. Lysophospholipase L2 (2-acylglycerophosphotidate, n-C14:0) (rxn08818), EC 3.1.1.5
   H2O + 2-tetradecanoyl-sn-glycerol 3-phosphate => H+ + Glycerol-3-phosphate + Myristic acid  (cytosol)

329. Lysophospholipase L2 (2-acylglycerophosphotidate, n-C14:1) (rxn08819), EC 3.1.1.5
   H2O + 2-tetradec-7-enoyl-sn-glycerol 3-phosphate => H+ + Glycerol-3-phosphate + tetradecenoate  (cytosol)

330. Lysophospholipase L2 (2-acylglycerophosphotidate, n-C16:0) (rxn08820), EC 3.1.1.5
   H2O + 2-hexadecanoyl-sn-glycerol 3-phosphate => H+ + Glycerol-3-phosphate + Palmitate  (cytosol)

331. Lysophospholipase L2 (2-acylglycerophosphotidate, n-C16:1) (rxn08821), EC 3.1.1.5
   H2O + 2-hexadec-9-enoyl-sn-glycerol 3-phosphate => H+ + Glycerol-3-phosphate + hexadecenoate  (cytosol)

332. Lysophospholipase L2 (2-acylglycerophosphotidate, n-C18:0) (rxn08822), EC 3.1.1.5
   H2O + 2-octadecanoyl-sn-glycerol 3-phosphate => H+ + Glycerol-3-phosphate + ocdca  (cytosol)

333. Lysophospholipase L2 (2-acylglycerophosphotidate, n-C18:1) (rxn08823), EC 3.1.1.5
   H2O + 2-octadec-11-enoyl-sn-glycerol 3-phosphate => H+ + Glycerol-3-phosphate + octadecenoate  (cytosol)

334. Lysophospholipase L2 (2-acylglycerophosphoethanolamine, n-C12:0) (rxn08838), EC 3.1.1.5
   H2O + 2-Acyl-sn-glycero-3-phosphoethanolamine dodecanoyl => H+ + Glycerophosphoethanolamine + ddca  (cytosol)

335. Lysophospholipase L2 (2-acylglycerophosphoethanolamine, n-C14:0) (rxn08839), EC 3.1.1.5
   H2O + 2-Acyl-sn-glycero-3-phosphoethanolamine tetradecanoyl => H+ + Glycerophosphoethanolamine + Myristic acid  (cytosol)

336. Lysophospholipase L2 (2-acylglycerophosphoethanolamine, n-C14:1) (rxn08840), EC 3.1.1.5
   H2O + 2-Acyl-sn-glycero-3-phosphoethanolamine tetradec-7-enoyl => H+ + Glycerophosphoethanolamine + tetradecenoate  (cytosol)

337. Lysophospholipase L2 (2-acylglycerophosphoethanolamine, n-C16:0) (rxn08841), EC 3.1.1.5
   H2O + 2-Acyl-sn-glycero-3-phosphoethanolamine (n-C16:0) => H+ + Palmitate + Glycerophosphoethanolamine  (cytosol)

338. Lysophospholipase L2 (2-acylglycerophosphoethanolamine, n-C16:1) (rxn08842), EC 3.1.1.5
   H2O + 2-Acyl-sn-glycero-3-phosphoethanolamine hexadec-9-enoyl => H+ + Glycerophosphoethanolamine + hexadecenoate  (cytosol)

339. Lysophospholipase L2 (2-acylglycerophosphoethanolamine, n-C18:0) (rxn08843), EC 3.1.1.5
   H2O + 2-Acyl-sn-glycero-3-phosphoethanolamine (n-C18:0) => H+ + Glycerophosphoethanolamine + ocdca  (cytosol)

340. Lysophospholipase L2 (2-acylglycerophosphoethanolamine, n-C18:1) (rxn08844), EC 3.1.1.5
   H2O + 2-Acyl-sn-glycero-3-phosphoethanolamine octadec-11-enoyl => H+ + Glycerophosphoethanolamine + octadecenoate  (cytosol)

341. Lysophospholipase L2 (2-acylglycerophosphoglycerol, n-C12:0) (rxn08845), EC 3.1.1.5
   H2O + 2-Acyl-sn-glycero-3-phosphoglycerol dodecanoyl => H+ + ddca + Glycerophosphoglycerol  (cytosol)

342. Lysophospholipase L2 (2-acylglycerophosphoglycerol, n-C14:0) (rxn08846), EC 3.1.1.5
   H2O + 2-Acyl-sn-glycero-3-phosphoglycerol tetradecanoyl => H+ + Glycerophosphoglycerol + Myristic acid  (cytosol)

343. Lysophospholipase L2 (2-acylglycerophosphoglycerol, n-C14:1) (rxn08847), EC 3.1.1.5
   H2O + 2-Acyl-sn-glycero-3-phosphoglycerol tetradec-7-enoyl => H+ + Glycerophosphoglycerol + tetradecenoate  (cytosol)

344. Lysophospholipase L2 (2-acylglycerophosphoglycerol, n-C16:0) (rxn08848), EC 3.1.1.5
   H2O + 2-Acyl-sn-glycero-3-phosphoglycerol hexadecanoyl => H+ + Palmitate + Glycerophosphoglycerol  (cytosol)

345. Lysophospholipase L2 (2-acylglycerophosphoglycerol, n-C16:1) (rxn08849), EC 3.1.1.5
   H2O + 2-Acyl-sn-glycero-3-phosphoglycerol hexadec-9-enoyl => H+ + Glycerophosphoglycerol + hexadecenoate  (cytosol)

346. Lysophospholipase L2 (2-acylglycerophosphoglycerol, n-C18:0) (rxn08850), EC 3.1.1.5
   H2O + 2-Acyl-sn-glycero-3-phosphoglycerol octadecanoyl => H+ + ocdca + Glycerophosphoglycerol  (cytosol)

347. Lysophospholipase L2 (2-acylglycerophosphoglycerol, n-C18:1) (rxn08851), EC 3.1.1.5
   H2O + 2-Acyl-sn-glycero-3-phosphoglycerol octadec-11-enoyl => H+ + Glycerophosphoglycerol + octadecenoate  (cytosol)

348. Lysyl-tRNA synthetase (rxn08857), EC 6.1.1.6
   ATP + L-Lysine + H+ + tRNA(Lys) => PPi + AMP + L-Lysine-tRNA (Lys)  (cytosol)

349. murein L,D-carboxypeptidase (murein5px4p) (periplasm) (rxn08926), EC 3.4.17.13
   H2O + two disacharide linked murein units, pentapeptide crosslinked tetrapeptide (A2pm->D-ala) (middle of chain) <=> Ala-Ala + two disacharide linked murein units, tripeptide crosslinked tetrapeptide (A2pm->D-ala) (middle of chain)  (cytosol)

350. murein L,D-carboxypeptidase (murein5p5p) (periplasm) (rxn08928), EC 3.4.17.13
   H2O + two linked disacharide pentapeptide murein units (uncrosslinked, middle of chain) <=> Ala-Ala + two linked disacharide pentapeptide and tripeptide murein units (uncrosslinked, middle of chain)  (cytosol)

351. 5'-nucleotidase (dIMP) (rxn09010), EC 3.1.3.5
   H2O + dIMP => Phosphate + H+ + Deoxyinosine  (cytosol)

352. Nucleoside triphosphate tripolyhydrolase (rxn09016), EC 3.1.5.1
   H2O + GTP => H+ + Guanosine + Triphosphate  (cytosol)

353. polyphosphate kinase (rxn09176), EC 2.7.4.1
   ATP + Phosphate + H+ <=> ADP + PPi  (cytosol)

354. protoporphyrinogen oxidase (aerobic) (rxn09179), EC 1.3.3.4
   1.5 O2 + ProtoporphyrinogenIX => 3 H2O + Protoporphyrin  (cytosol)

355. ferrochelatase (rxn12218)
   Fe2+ + Protoporphyrin <=> Heme + 2 H+  (cytosol)

356. protoporphyrinogen oxidase (anaerobic) (rxn09180), EC 1.3.3.4
   3 Fumarate + ProtoporphyrinogenIX => 3 Succinate + Protoporphyrin  (cytosol)

357. UDP-N-acetyl-D-glucosamine pyrophosphohydrolase (periplasm) (rxn09341), EC 3.6.1.45
   H2O + UDP-N-acetylglucosamine => UMP + N-Acetyl-D-glucosamine1-phosphate  (cytosol)

358. N-acetyl-D-glucosamine 1-phosphatase (periplasm) (rxn08038), EC 3.1.3.10
   H2O + N-Acetyl-D-glucosamine1-phosphate => Phosphate + H+ + N-Acetyl-D-glucosamine  (cytosol)

359. UDP-N-acetylglucosamine diphosphorylase (rxn09486), EC 2.7.7.23
   UTP + N-Acetyl-D-glucosamine1-phosphate <=> PPi + UDP-N-acetyl-D-galactosamine  (cytosol)

360. UDP-N-acetyl-D-galactosamine pyrophosphohydrolase (periplasm) (rxn09340), EC 3.6.1.45
   H2O + UDP-N-acetyl-D-galactosamine => UMP + N-Acetyl-D-galactosamine 1-phosphate  (cytosol)

361. N-acetyl-D-galactosamine 1-phosphatase (periplasm) (rxn08035), EC 3.1.3.10
   H2O + N-Acetyl-D-galactosamine 1-phosphate => Phosphate + H+ + N-Acetyl-D-chondrosamine  (cytosol)

362. UDPgalactose pyrophosphohydrolase (rxn09348), EC 3.6.1.45
   H2O + UDP-galactose => UMP + D-Galactose 1-phosphate  (cytosol)

363. D-galactose 1-phosphatase (rxn08571), EC 3.1.3.10
   H2O + D-Galactose 1-phosphate => Phosphate + H+ + Galactose  (cytosol)

364. UDP-D-glucuronate pyrophosphohydrolase (periplasm) (rxn09355), EC 3.6.1.45
   H2O + UDPglucuronate => UMP + D-Glucuronate 1-phosphate  (cytosol)

365. L-sorbitol dehydrogenase (L-sorbose-producing) (rxn09395), EC 1.1.1.14
   NADH + H+ + L-Sorbose => NAD + D-Gulitol  (cytosol)

366. 1,4-alpha-glucan branching enzyme (rxn09399), EC 2.4.1.18
   Amylose <=> Glycogen  (cytosol)

367. cpd00155 phosphorylase (rxn05740), EC 2.4.1.1
   Phosphate + H+ + Glycogen <=> Glucose-1-phosphate + glycogen(n-1)  (cytosol)

368. glycogen phosphorylase (rxn10363), EC 2.4.1.1
   Phosphate + H+ + branching glycogen <=> Glucose-1-phosphate + glycogen(n-1)branch  (cytosol)

369. glycogen synthase (ADPGlc) (rxn08615), EC 2.4.1.21
   ADPglucose + glycogen(n-1) <=> ADP + Glycogen  (cytosol)

370. 1,4-alpha-glucan branching enzyme (glycogen -> bglycogen) (rxn08605), EC 2.4.1.18
   Glycogen <=> branching glycogen  (cytosol)

371. glycogen synthase (UDPGlc) (rxn09398), EC 2.4.1.11
   UDP-glucose + glycogen(n-1) <=> UDP + Glycogen  (cytosol)

372. glutamate-5-semialdehyde dehydrogenase (rxn09412), EC 1.2.1.41
   NADH + L-Glutamyl 5-phosphate <=> NAD + Phosphate + L-Glutamate5-semialdehyde  (cytosol)

373. fatty-acid--CoA ligase (n-C26:0), peroxisomal (rxn09445), EC 6.2.1.3
   ATP + CoA + H+ + hexacosanoate => PPi + AMP + Hexacosanoyl-CoA  (cytosol)

374. fatty-acid--CoA ligase (n-C24:0), peroxisomal (rxn09446), EC 6.2.1.3
   ATP + CoA + H+ + tetracosanoate => PPi + AMP + Lignoceroyl-CoA  (cytosol)

375. fatty-acid--CoA ligase (octadecynoate) (rxn09447), EC 6.2.1.3
   ATP + CoA + H+ + octadecynoate => PPi + AMP + Octadecynoyl-CoA  (cytosol)

376. biotin synthase (rxn09531), EC 2.8.1.6
   S + Dethiobiotin => 2 H+ + BIOT  (cytosol)

377. mevalonate kinase (ctp) (rxn09616), EC 2.7.1.36
   CTP + Mevalonic acid => CDP + 5-phosphomevalonate  (cytosol)

378. thiamin diphosphatase, extracellular (rxn09632), EC 3.1.3.2
   2 H2O + TPP => 2 Phosphate + 2 H+ + Thiamin  (cytosol)

379. 4-amino-5-hydroxymethyl-2-methylpyrimidine synthetase (rxn09633)
   AIR => Phosphate + Glycolaldehyde + Toxopyrimidine  (cytosol)

380. cytosine 5-methyltransferase (rxn09888), EC 2.1.1.37
   S-Adenosyl-L-methionine + Cytosine => S-Adenosyl-homocysteine + H+ + 5-Methylcytosine  (cytosol)

381. alpha-amylase (rxn09952), EC 3.2.1.1
   Starch <=> Dextrin  (cytosol)

382. alpha-N-arabinofuranosidase (rxn09988), EC 3.2.1.55
   2 H2O + Arabinan <=> 3 L-Arabinose  (cytosol)

383. Salicin 6-phosphate glucohydrolase (rxn09992), EC 3.2.1.86
   H2O + Salicin-6P => D-glucose-6-phosphate + Saligenin  (cytosol)

384. xylan 1,4-beta-xylosidase (rxn09995), EC 3.2.1.37
   H2O + 1,4-beta-D-Xylan <=> Xylose  (cytosol)

385. fatty-acid--CoA ligase (Iso-C16:1) (rxn10019), EC 6.2.1.3
   ATP + CoA + Fatty acid (Iso-C16:1) => PPi + AMP + Iso-C16:1 CoA  (cytosol)

386. fatty-acid--CoA ligase (anteiso-C17:1) (rxn10020), EC 6.2.1.3
   ATP + CoA + Fatty acid (Anteiso-C17:1) => PPi + AMP + Anteiso-C17:1 CoA  (cytosol)

387. fatty-acid--CoA ligase (Iso-C17:1) (rxn10021), EC 6.2.1.3
   ATP + CoA + Fatty acid (Iso-C17:1) => PPi + AMP + Iso-C17:1 CoA  (cytosol)

388. dCMP deaminase (CMP) (rxn10054), EC 3.5.4.12
   H2O + CMP + H+ => NH3 + UMP  (cytosol)

389. NAD kinase (GTP) (rxn10056), EC 2.7.1.23
   NAD + GTP => NADP + GDP  (cytosol)

390. NAD kinase (dGTP) (rxn10058), EC 2.7.1.23
   NAD + dGTP => NADP + dGDP  (cytosol)

391. rxn90002, EC 2.7.2.3
   H+ + 3-Phosphoglycerate + dGTP <=> 1,3-Bisphospho-D-glycerate + dGDP  (cytosol)

392. rxn90003, EC 2.7.2.3
   H+ + dATP + 3-Phosphoglycerate <=> dADP + 1,3-Bisphospho-D-glycerate  (cytosol)

393. NAD kinase (dTTP) (rxn10060), EC 2.7.1.23
   NAD + TTP => NADP + dTDP  (cytosol)

394. Phosphatidylglycerol phosphate phosphatase (Ecoli) (rxn10107), EC 3.1.3.27
   H2O + Phosphatidylglycerophosphate => Phosphate + H+ + Phospatidylglycerol (Ecoli)  (cytosol)

395. CDP-glycerol:poly(glycerophosphate) glycerophosphotransferase (rxn10192), EC 2.7.8.12
   45 CDPglycerol + N-Acetyl-beta-D-mannosaminyl-1,4-N-acetyl-D- glucosaminyldiphosphoundecaprenol => 45 CMP + Prenol-45n teichoic acid  (cytosol)

396. palmitoyl-lipoteichoic acid synthesis (n=24), linked, unsubstituted (rxn10289), EC 2.7.8.12
   24 CDPglycerol + Diglucosyl-1,2 dipalmitoylglycerol => 24 CMP + Palmitoyllipoteichoic acid (n=24), linked, unsubstituted  (cytosol)

397. myristoyl-lipoteichoic acid synthesis (n=24), linked, unsubstituted (rxn10290), EC 2.7.8.12
   24 CDPglycerol + Diglucosyl-1,2 dimyristoylglycerol => 24 CMP + Myristoyllipoteichoic acid (n=24), linked, unsubstituted  (cytosol)

398. stearoyl-lipoteichoic acid synthesis (n=24), linked, unsubstituted (rxn10291), EC 2.7.8.12
   24 CDPglycerol + Diglucosyl-1,2 distearoylglycerol => 24 CMP + Stearoyllipoteichoic acid (n=24), linked, unsubstituted  (cytosol)

399. isoheptadecanoyl-lipoteichoic acid synthesis (n=24), linked, unsubstituted (rxn10292), EC 2.7.8.12
   24 CDPglycerol + Diglucosyl-1,2 diisoheptadecanoylglycerol => 24 CMP + Isoheptadecanoyllipoteichoic acid (n=24), linked, unsubstituted  (cytosol)

400. anteisoheptadecanoyl-lipoteichoic acid synthesis (n=24), linked, unsubstituted (rxn10293), EC 2.7.8.12
   24 CDPglycerol + Diglucosyl-1,2 dianteisoheptadecanoylglycerol => 24 CMP + Anteisoheptadecanoyllipoteichoic acid (n=24), linked, unsubstituted  (cytosol)

401. isotetradecanoyl-lipoteichoic acid synthesis (n=24), linked, unsubstituted (rxn10294), EC 2.7.8.12
   24 CDPglycerol + Diglucosyl-1,2 diisotetradecanoylglycerol => 24 CMP + Isotetradecanoyllipoteichoic acid (n=24), linked, unsubstituted  (cytosol)

402. isopentadecanoyl-lipoteichoic acid synthesis (n=24), linked, unsubstituted (rxn10295), EC 2.7.8.12
   24 CDPglycerol + Diglucosyl-1,2 diisopentadecanoylglycerol => 24 CMP + Isopentadecanoyllipoteichoic acid (n=24), linked, unsubstituted  (cytosol)

403. anteisopentadecanoyl-lipoteichoic acid synthesis (n=24), linked, unsubstituted (rxn10296), EC 2.7.8.12
   24 CDPglycerol + Diglucosyl-1,2 dianteisopentadecanoylglycerol => 24 CMP + Anteisopentadecanoyllipoteichoic acid (n=24), linked, unsubstituted  (cytosol)

404. isohexadecanoyl-lipoteichoic acid synthesis (n=24), linked, unsubstituted (rxn10297), EC 2.7.8.12
   24 CDPglycerol + Diglucosyl-1,2 diisohexadecanoylglycerol => 24 CMP + Isohexadecanoyllipoteichoic acid (n=24), linked, unsubstituted  (cytosol)

405. fatty-acid--CoA ligase (Iso-C14:0) (rxn10404), EC 6.2.1.3
   ATP + CoA + H+ + fa1 => PPi + AMP + Iso-C14:0 CoA  (cytosol)

406. fatty-acid--CoA ligase (anteiso-C15:0) (rxn10405), EC 6.2.1.3
   ATP + CoA + H+ + fa4 => PPi + AMP + Anteiso-C15:0 CoA  (cytosol)

407. fatty-acid--CoA ligase (Iso-C15:0) (rxn10406), EC 6.2.1.3
   ATP + CoA + H+ + fa3 => PPi + AMP + Iso-C15:0 CoA  (cytosol)

408. fatty-acid--CoA ligase (Iso-C16:0) (rxn10407), EC 6.2.1.3
   ATP + CoA + H+ + fa6 => PPi + AMP + Iso-C16:0 CoA  (cytosol)

409. fatty-acid--CoA ligase (anteiso-C17:0) (rxn10408), EC 6.2.1.3
   ATP + CoA + H+ + fa12 => PPi + AMP + Anteiso-C17:0 CoA  (cytosol)

410. fatty-acid--CoA ligase (Iso-C17:0) (rxn10409), EC 6.2.1.3
   ATP + CoA + H+ + fa11 => PPi + AMP + Iso-C17:0 CoA  (cytosol)

411. S-Adenosyl-L-methionine:tRNA (guanine-N1-)-methyltransferase (rxn11548), EC 2.1.1.31
   S-Adenosyl-L-methionine + tRNA guanine => S-Adenosyl-homocysteine + H+ + tRNA containing N1-methylguanine  (cytosol)

412. rxn11599, EC 3.5.2.6
   H2O + Penicillin G => H+ + Benzylpenicilloic acid  (cytosol)

413. adenine phosphoribosyltransferase (rxn12778), EC 2.4.2.7
   PPi + AICAR <=> PRPP + C04051  (cytosol)

414. Gly-Cys aminopeptidase (rxn12844), EC 3.4.11.2
   H2O + Gly-Cys => Glycine + L-Cysteine  (cytosol)

415. Gly-Leu aminopeptidase (rxn12845), EC 3.4.11.2
   H2O + Gly-Leu => Glycine + L-Leucine  (cytosol)

416. Gly-Phe aminopeptidase (rxn12846), EC 3.4.11.2
   H2O + Gly-Phe => Glycine + L-Phenylalanine  (cytosol)

417. Gly-Try aminopeptidase (rxn12847), EC 3.4.11.2
   H2O + Gly-Tyr => Glycine + L-Tyrosine  (cytosol)

418. 3-Hydroxybutyryl-CoA-hydratase (rxn13420)
   H2O + Crotonyl-CoA <=> 3-Hydroxybutyryl-CoA  (cytosol)

419. 3-Hydroxybutyryl-CoA-reductase (rxn13421)
   NAD + 3-Hydroxybutyryl-CoA <=> NADH + H+ + Acetoacetyl-CoA  (cytosol)

420. Peptidoglycan subunit synthesis (rxn13936)
   2 Undecaprenyl-diphospho-N-acetylmuramoyl--N-acetylglucosamine-L-ala-D-glu-meso-2-6-diaminopimeloyl-D-ala-D-ala => 2 H+ + 2 Bactoprenyl diphosphate + two linked disacharide pentapeptide murein units (uncrosslinked, middle of chain)  (cytosol)

421. ATP:N-acetyl-D-hexosamine 1-phosphotransferase (rxn14093), EC 2.7.1.162
   ATP + N-Acetyl-D-hexosamine <=> ADP + N-Acetyl-alpha-D-hexosamine 1-phosphate  (cytosol)

422. [enzyme]-S-sulfanylcysteine:tRNA-uridine sulfurtransferase(ATP-hydrolysing) (rxn14132), EC 2.8.1.4
   ATP + tRNA uridine + C15812 <=> PPi + AMP + C15811 + tRNA containing s2U  (cytosol)

423. ATP:[protein]-L-tyrosine O-phosphotransferase (receptor-type) (rxn06181), EC 2.7.10.1, 2.7.10.2, 2.7.12.1, 2.7.12.2
   ATP + Protein tyrosine => ADP + Protein tyrosine phosphate  (cytosol)

424. Protein-tyrosine-phosphate phosphohydrolase (rxn06182), EC 3.1.3.48
   H2O + Protein tyrosine phosphate => Phosphate + H+ + Protein tyrosine  (cytosol)

425. flavodoxin reductase (NADPH) (rxn08519), EC 1.18.1.2
   NADPH + H+ + flavodoxin (oxidized) <=> NADP + flavodoxin (reduced)  (cytosol)

426. ribonucleoside-triphosphate reductase (ATP) (flavodoxin) (rxn09235)
   ATP + flavodoxin (reduced) <=> H2O + dATP + flavodoxin (oxidized)  (cytosol)

427. ribonucleoside-triphosphate reductase (CTP) (flavodoxin) (rxn09237)
   CTP + flavodoxin (reduced) <=> H2O + dCTP + flavodoxin (oxidized)  (cytosol)